# Biosynthesis of unsaturated fatty acids - Streptomyces sp. CCM_MD2014
KEGG pathway strd01040
Organism: Streptomyces sp. CCM_MD2014 (Prokaryotes > Bacteria > Actinomycetota > Streptomyces)
The steps and any description are KEGG's general ones. This genome's genes are matched to them by orthology.
Class: Metabolism > Lipid metabolism

## Reactions
* Palmitoyl-CoA => Hexadecanoic acid. Palmitoyl-CoA + H2O <=> CoA + Hexadecanoic acid (R01274, EC 3.1.2.20). Catalysed by acyl-CoA thioesterase II: NI25_33425, NI25_24990.
* Octadecanoyl-[acyl-carrier protein] => Oleoyl-[acyl-carrier protein]. Octadecanoyl-[acyl-carrier protein] + 2 Reduced ferredoxin + Oxygen + 2 H+ <=> Oleoyl-[acyl-carrier protein] + 2 Oxidized ferredoxin + 2 H2O (R03370, EC 1.14.19.2). Catalysed by acyl-[acyl-carrier protein] desaturase: NI25_11230, NI25_04825.
* Stearoyl-CoA => Oleoyl-CoA. Stearoyl-CoA + 2 Ferrocytochrome b5 + Oxygen + 2 H+ <=> Oleoyl-CoA + 2 Ferricytochrome b5 + 2 H2O (R02222, EC 1.14.19.1). Catalysed by stearoyl-CoA desaturase (Delta-9 desaturase): NI25_23150.
* Palmitoyl-CoA => Palmitoleoyl-CoA. Palmitoyl-CoA + 2 Ferrocytochrome b5 + Oxygen + 2 H+ <=> Palmitoleoyl-CoA + 2 Ferricytochrome b5 + 2 H2O (R12173, EC 1.14.19.1). Catalysed by stearoyl-CoA desaturase (Delta-9 desaturase): NI25_23150.
